One subsystem of Mada106 (Talon-Jost/SynCom), a genome-scale metabolic model of an organism or community that the file does not name: 5 reactions and 5 genes.

- 2-Oxoglutarate + L-Phenylalanine <=> L-Glutamate + Phenylpyruvate in the cytosol. L-Phenylalanine:2-oxoglutarate aminotransferase (EC 2.6.1.1, 2.6.1.57, 2.6.1.27), encoded by gnl_DSMZ_unitig_0_quiver_consensus_525012_523801.
- Pyruvate + L-Phenylalanine <=> L-Alanine + Phenylpyruvate in the cytosol. L-phenylalanine:pyruvate aminotransferase (EC 2.6.1.58), no gene assigned.
- Pyruvate + L-Tyrosine <=> L-Alanine + p-hydroxyphenylpyruvate in the cytosol. L-tyrosine:pyruvate aminotransferase (EC 2.6.1.58), no gene assigned.
- NAD + L-Lactate <=> H+ + Pyruvate + NADH in the cytosol. (S)-Lactate:NAD+ oxidoreductase (EC 1.1.1.27), encoded by gnl_DSMZ_unitig_0_quiver_consensus_140496_139081 or gnl_DSMZ_unitig_0_quiver_consensus_141284_140565 or gnl_DSMZ_unitig_0_quiver_consensus_2301076_2299763 or gnl_DSMZ_unitig_0_quiver_consensus_2301957_2301238.
- NAD + 3-Mercaptolactate <=> H+ + NADH + Mercaptopyruvate in the cytosol. 3-Mercaptolactate:NAD+ oxidoreductase (EC 1.1.1.27), encoded by gnl_DSMZ_unitig_0_quiver_consensus_140496_139081 or gnl_DSMZ_unitig_0_quiver_consensus_141284_140565 or gnl_DSMZ_unitig_0_quiver_consensus_2301076_2299763 or gnl_DSMZ_unitig_0_quiver_consensus_2301957_2301238.

Genes: gnl_DSMZ_unitig_0_quiver_consensus_525012_523801, gnl_DSMZ_unitig_0_quiver_consensus_140496_139081, gnl_DSMZ_unitig_0_quiver_consensus_141284_140565, gnl_DSMZ_unitig_0_quiver_consensus_2301076_2299763, gnl_DSMZ_unitig_0_quiver_consensus_2301957_2301238

Subsystem: L-histidine degradation V